Glycerolipid metabolism - Acidovorax carolinensis P3
KEGG pathway acis00561
Organism: Acidovorax carolinensis P3 (Prokaryotes > Bacteria > Betaproteobacteria > Acidovorax)
The steps and any description are KEGG's general ones. This genome's genes are matched to them by orthology.
Class: Metabolism > Lipid metabolism

Acylglycerol degradation (module M00098, partly present):
Step 1: Triacylglycerol => 1,2-Diacyl-sn-glycerol. Triacylglycerol + H2O <=> 1,2-Diacyl-sn-glycerol + Fatty acid (R02250, EC 3.1.1.3). Catalysed by triacylglycerol lipase: CBP35_16055.
Step 2: 1,2-Diacyl-sn-glycerol => 1-Acylglycerol. 1,2-Diacyl-sn-glycerol + H2O <=> 1-Acylglycerol + Fatty acid (R02687, EC 3.1.1.3). Catalysed by triacylglycerol lipase: CBP35_16055.
Step 3: 1-Acylglycerol => Glycerol. Reaction R01351. No gene is listed for this step.

Further reactions:
  1-Acyl-sn-glycerol 3-phosphate => Phosphatidate. Phosphatidate + CoA <=> 1-Acyl-sn-glycerol 3-phosphate + Acyl-CoA (R02241, EC 2.3.1.51). Catalysed by 1-acyl-sn-glycerol-3-phosphate acyltransferase: CBP35_14730, CBP35_16000.
  Glycerol => sn-Glycerol 3-phosphate. ATP + Glycerol <=> ADP + sn-Glycerol 3-phosphate (R00847, EC 2.7.1.30). Catalysed by glycerol kinase: CBP35_01695.
  Acyl phosphate + sn-Glycerol 3-phosphate => 1-Acyl-sn-glycerol 3-phosphate. Acyl phosphate + sn-Glycerol 3-phosphate <=> 1-Acyl-sn-glycerol 3-phosphate + Orthophosphate (R12241, EC 2.3.1.275). Catalysed by acyl phosphate:glycerol-3-phosphate acyltransferase: CBP35_06615.
  1,2-Diacyl-sn-glycerol => Phosphatidate. ATP + 1,2-Diacyl-sn-glycerol <=> ADP + Phosphatidate (R02240, EC 2.7.1.107). Catalysed by diacylglycerol kinase (ATP): CBP35_06340.
  1,2-Diacyl-sn-glycerol => 1,2-Diacyl-3-alpha-D-glucosyl-sn-glycerol. UDP-glucose + 1,2-Diacyl-sn-glycerol <=> UDP + 1,2-Diacyl-3-alpha-D-glucosyl-sn-glycerol (R10850, EC 2.4.1.337). Catalysed by 1,2-diacylglycerol 3-alpha-glucosyltransferase/glucuronosyltransferase: CBP35_06045.
  D-Glyceraldehyde <=> D-Glycerate. D-Glyceraldehyde + NAD+ + H2O <=> D-Glycerate + NADH + H+ (R01752, EC 1.2.1.3). Catalysed by aldehyde dehydrogenase (NAD+): CBP35_06295.
  D-Glycerate => 2-Phospho-D-glycerate. D-Glycerate + ATP <=> 2-Phospho-D-glycerate + ADP (R08572, EC 2.7.1.165). Catalysed by glycerate 2-kinase: CBP35_08085, CBP35_13940.
  Acyl-[acyl-carrier protein] => Acyl phosphate. Acyl-[acyl-carrier protein] + Orthophosphate <=> Acyl phosphate + Acyl-carrier protein (R12240, EC 2.3.1.274). Catalysed by phosphate acyltransferase: CBP35_04540.
